filtered-Reactions.tbl (DriesClose/Validation-PaRMMoSaHN): dTDP-N-acetylviosamine biosynthesis
Organism: an organism or community that the file does not name
5 reactions and 4 genes.

reaction | equation | compartment | EC | gene rule | PMID
dTTP:alpha-D-glucose-1-phosphate thymidylyltransferase | Glucose-1-phosphate + TTP <=> PPi + dTDPglucose | cytosol | 2.7.7.24 | OCPOBL_05420 | -
dTDPglucose 4,6-hydro-lyase | dTDPglucose => H2O + dTDP-4-oxo-6-deoxy-D-glucose | cytosol | 4.2.1.46 | OCPOBL_05405 | -
dTDP-4-acetamido-4,6-dideoxy-D-glucose:2-oxoglutarate aminotransferase | H+ + 2-Oxoglutarate + CoA + dTDP-4-acetamido-4,6-dideoxy-D-glucose <=> L-Glutamate + Acetyl-CoA + dTDP-4-oxo-6-deoxy-D-glucose | cytosol | 2.6.1.33 | OCPOBL_00940 | -
dTDP-4-amino-4,6-dideoxy-D-glucose:2-oxoglutarate aminotransferase | 2-Oxoglutarate + dTDP-4-amino-4,6-dideoxy-D-glucose <=> L-Glutamate + dTDP-4-oxo-6-deoxy-D-glucose | cytosol | 2.6.1.33 | OCPOBL_00940 | -
dTDP-4-amino-4,6-dideoxy-D-galactose:2-oxoglutarate aminotransferase | 2-Oxoglutarate + dTDP-4-amino-4,6-dideoxy-D-galactose <=> L-Glutamate + dTDP-4-oxo-6-deoxy-D-glucose | cytosol | 2.6.1.59 | OCPOBL_00940 or OCPOBL_01780 | -

Genes: OCPOBL_05420, OCPOBL_05405, OCPOBL_00940, OCPOBL_01780